trp_ana (SBRG/MetPath): genome-scale metabolic model of Escherichia coli str. K-12 substr. MG1655
File trp_ana.mat in the GitHub repository SBRG/MetPath.

The model has 2581 reactions, 1805 metabolites and 1366 genes. Metabolites by compartment: cytosol 1039, periplasm 442, extracellular space 324.

Subsystems (reactions, genes):
- Transport, Inner Membrane: 332, 248
- Exchange and demand reactions: 323, 0
- Transport, Outer Membrane Porin: 270, 7
- Glycerophospholipid Metabolism: 246, 24
- Cofactor and Prosthetic Group Biosynthesis: 219, 179
- Alternate Carbon Metabolism: 195, 178
- Nucleotide Salvage Pathway: 140, 78
- Cell Envelope Biosynthesis: 134, 53
- Inorganic Ion Transport and Metabolism: 112, 82
- Lipopolysaccharide Biosynthesis / Recycling: 71, 56
- Oxidative Phosphorylation: 52, 99
- Transport, Outer Membrane: 46, 24
- Membrane Lipid Metabolism: 41, 15
- Arginine and Proline Metabolism: 40, 41
- Murein Recycling: 38, 29
- Unassigned: 27, 34
- Purine and Pyrimidine Biosynthesis: 25, 22
- Tyrosine, Tryptophan, and Phenylalanine Metabolism: 23, 24
- tRNA Charging: 22, 24
- Glycolysis/Gluconeogenesis: 22, 33
- Threonine and Lysine Metabolism: 19, 20
- Valine, Leucine, and Isoleucine Metabolism: 16, 15
- Methionine Metabolism: 15, 15
- Murein Biosynthesis: 15, 10
- Citric Acid Cycle: 14, 22
- Glycine and Serine Metabolism: 14, 15
- Nitrogen Metabolism: 13, 16
- Cysteine Metabolism: 13, 25
- Pentose Phosphate Pathway: 12, 15
- Pyruvate Metabolism: 10, 39
- Histidine Metabolism: 10, 9
- Methylglyoxal Metabolism: 9, 8
- Alanine and Aspartate Metabolism: 9, 12
- Folate Metabolism: 9, 10
- Anaplerotic Reactions: 8, 10
- Intracellular demand: 6, 0
- Glutamate Metabolism: 6, 11
- Glyoxylate Metabolism: 4, 4
- Extracellular exchange: 1, 0